Carotenoid biosynthesis - Synechocystis sp. PCC 6803 PCC-N
KEGG pathway sys00906
Organism: Synechocystis sp. PCC 6803 PCC-N (Prokaryotes > Bacteria > Cyanobacteriota > Synechocystis)
Projected from a reference pathway through KEGG orthologs, so not all of it need apply to this organism.
Class: Metabolism > Metabolism of terpenoids and polyketides

Lycopene biosynthesis, geranylgeranyl-PP => lycopene (module M00097, complete in this genome):
1) Geranylgeranyl diphosphate => Prephytoene diphosphate. 2 Geranylgeranyl diphosphate <=> Diphosphate + Prephytoene diphosphate (R02065, EC 2.5.1.32). Catalysed by 15-cis-phytoene synthase: pys (SYNPCCN_1271).
2) Prephytoene diphosphate => 15-cis-Phytoene. Prephytoene diphosphate <=> Diphosphate + 15-cis-Phytoene (R04218, EC 2.5.1.32). Catalysed by 15-cis-phytoene synthase: pys.
3) 15-cis-Phytoene => 15,9'-dicis-Phytofluene. 15-cis-Phytoene + Plastoquinone <=> 15,9'-dicis-Phytofluene + Plastoquinol (R09653, EC 1.3.5.5). Catalysed by 15-cis-phytoene desaturase: pds (SYNPCCN_1270).
4) 15,9'-dicis-Phytofluene => 9,15,9'-tricis-zeta-Carotene. 15,9'-dicis-Phytofluene + Plastoquinone <=> 9,15,9'-tricis-zeta-Carotene + Plastoquinol (R09654, EC 1.3.5.5). Catalysed by 15-cis-phytoene desaturase: pds.
5) 9,15,9'-tricis-zeta-Carotene <=> 9,9'-dicis-zeta-Carotene (R09655, EC 5.2.1.12). Catalysed by zeta-carotene isomerase: slr1599 (SYNPCCN_0427).
6) 9,9'-dicis-zeta-Carotene => 7,9,9'-tricis-Neurosporene. 9,9'-dicis-zeta-Carotene + Quinone <=> 7,9,9'-tricis-Neurosporene + Hydroquinone (R09656, EC 1.3.5.6). Catalysed by zeta-carotene desaturase: crtQ (SYNPCCN_1825).
7) 7,9,9'-tricis-Neurosporene => 7,9,7',9'-tetracis-Lycopene. 7,9,9'-tricis-Neurosporene + Quinone <=> 7,9,7',9'-tetracis-Lycopene + Hydroquinone (R09658, EC 1.3.5.6). Catalysed by zeta-carotene desaturase: crtQ.
8) 7,9,7',9'-tetracis-Lycopene <=> Lycopene (R07512, EC 5.2.1.13). Catalysed by prolycopene isomerase: sll0033 (SYNPCCN_2833).
9) From the product of step 2: 15-cis-Phytoene => all-trans-Phytofluene. Reaction R09692. No gene is listed for this step.
10) all-trans-Phytofluene => all-trans-zeta-Carotene. all-trans-Phytofluene + Acceptor <=> all-trans-zeta-Carotene + Reduced acceptor (R04787, EC 1.3.5.5). Catalysed by 15-cis-phytoene desaturase: pds.
11) all-trans-zeta-Carotene => all-trans-Neurosporene. all-trans-zeta-Carotene + Reduced acceptor + Oxygen <=> all-trans-Neurosporene + 2 H2O + Acceptor (R04798, EC 1.3.5.6). Catalysed by zeta-carotene desaturase: crtQ.
12) all-trans-Neurosporene => Lycopene. all-trans-Neurosporene + Reduced acceptor + Oxygen <=> Lycopene + Acceptor + 2 H2O (R04800, EC 1.3.5.6). Catalysed by zeta-carotene desaturase: crtQ.

Zeaxanthin biosynthesis, lycopene => beta-carotene => zeaxanthin (module M01045, complete in this genome):
1) Lycopene <=> gamma-Carotene (R05341, EC 5.5.1.19). Catalysed by lycopene cyclase CruA: sll0147 (SYNPCCN_1982); lycopene cyclase CruP: sll0659 (SYNPCCN_2800).
2) gamma-Carotene <=> beta-Carotene (R03824, EC 5.5.1.19). Catalysed by lycopene cyclase CruA: sll0147; lycopene cyclase CruP: sll0659.
3) beta-Carotene => beta-Cryptoxanthin. beta-Carotene + 2 Reduced ferredoxin + H+ + Oxygen <=> beta-Cryptoxanthin + 2 Oxidized ferredoxin + H2O (R07558, EC 1.14.13.-). Catalysed by beta-carotene hydroxylase: bhy (SYNPCCN_0893).
4) beta-Cryptoxanthin => Zeaxanthin. beta-Cryptoxanthin + 2 Reduced ferredoxin + H+ + Oxygen <=> Zeaxanthin + 2 Oxidized ferredoxin + H2O (R07559, EC 1.14.13.-). Catalysed by beta-carotene hydroxylase: bhy.

Further reactions:
  Prephytoene diphosphate => 15-cis-Phytoene. Prephytoene diphosphate <=> all-trans-Phytoene + Diphosphate (R07270, EC 2.5.1.32). Catalysed by 15-cis-phytoene synthase: pys.
  15-cis-Phytoene => all-trans-Phytofluene. all-trans-Phytoene + Acceptor <=> all-trans-Phytofluene + Reduced acceptor (R04786, EC 1.3.5.5). Catalysed by 15-cis-phytoene desaturase: pds.
  gamma-Carotene => Chlorobactene. gamma-Carotene + 2 Acceptor <=> Chlorobactene + 2 Reduced acceptor (R07541, EC 1.3.99.39). Catalysed by carotenoid phi-ring synthase / carotenoid chi-ring synthase: sll0254 (SYNPCCN_1357).
  (2'S)-Deoxymyxol 2'-alpha-L-fucoside <=> (3R,2'S)-Myxol 2'-alpha-L-fucoside (R07556, EC 1.14.13.-). Catalysed by beta-carotene hydroxylase: bhy.
  (2'S)-Deoxymyxol 2'-(2,4-di-O-methyl-alpha-L-fucoside) <=> (3R,2'S)-Myxol 2'-(2,4-di-O-methyl-alpha-L-fucoside) (R07554, EC 1.14.13.-). Catalysed by beta-carotene hydroxylase: bhy.
  beta-Carotene => beta-Isorenieratene. beta-Carotene + 2 Acceptor <=> beta-Isorenieratene + 2 Reduced acceptor (R07857, EC 1.3.99.39). Catalysed by carotenoid phi-ring synthase / carotenoid chi-ring synthase: sll0254.
  beta-Isorenieratene => Isorenieratene. beta-Isorenieratene + 2 Acceptor <=> Isorenieratene + 2 Reduced acceptor (R07858, EC 1.3.99.39). Catalysed by carotenoid phi-ring synthase / carotenoid chi-ring synthase: sll0254.
  beta-Carotene <=> Echinenone (R12179). Catalysed by beta-carotene ketolase (CrtO type): crtO (SYNPCCN_2597).
  Echinenone => 3'-Hydroxyechinenone. Echinenone + 2 Reduced ferredoxin + H+ + Oxygen <=> 3'-Hydroxyechinenone + 2 Oxidized ferredoxin + H2O (R07561, EC 1.14.13.-). Catalysed by beta-carotene hydroxylase: bhy.
  Echinenone <=> Canthaxanthin (R12180). Catalysed by beta-carotene ketolase (CrtO type): crtO.
  Zeaxanthin => Zeaxanthin diglucoside. Zeaxanthin + 2 UDP-glucose <=> Zeaxanthin diglucoside + 2 UDP (R07574, EC 2.4.1.276). Catalysed by zeaxanthin glucosyltransferase: crtX (SYNPCCN_0074).

Modules complete in this genome:
  Lycopene biosynthesis, geranylgeranyl-PP => lycopene (M00097)
  Zeaxanthin biosynthesis, lycopene => beta-carotene => zeaxanthin (M01045)
